Reactions with no subsystem in Vibrio harveyi (strain ATCC BAA-1116 / BB120) (part 5 of 6)
Subsystem of Path2Models BMID000000141415, a genome-scale metabolic model of Vibrio harveyi (strain ATCC BAA-1116 / BB120). It holds 839 reactions and 716 genes.

571. MNXR20784_i, EC 6.3.4.5
   H(+) + canavaninosuccinate + diphosphate(3-) + AMP ⇌ O-ureidohomoserine + ATP + L-aspartate(1-)  (intracellular)
   Genes: MetaCyc_GJCH_40_MONOMER

572. MNXR23556_i, EC 2.1.3.-
   carbamoyl phosphate(2-) + L-canaline ⇌ O-ureidohomoserine + phosphate  (intracellular)
   Genes: MetaCyc_GJCH_3632_MONOMER

573. MNXR55084_i, EC 1.4.3.-, 1.4.3.16
   H(+) + succinate(2-) + Iminoaspartate ⇌ L-aspartate(1-) + fumarate(2-)  (intracellular)
   Genes: MetaCyc_GJCH_3533_MONOMER

574. MNXR36924_i, EC 3.4.13.21
   an L-amino acid + L-aspartate(1-) ⇌ a dipetide with aspartate at N-terminal + H2O  (intracellular)
   Genes: MetaCyc_GJCH_2559_MONOMER

575. MNXR22505_i, EC 4.3.2.1
   L-canavanine + fumarate(2-) ⇌ canavaninosuccinate  (intracellular)
   Genes: MetaCyc_GJCH_39_MONOMER

576. geranylgeranyl-diphosphate:geranylgeranyl-diphosphate geranylgeranyltransferase (MNXR60567_i), EC 2.5.1.-, 2.5.1.99
   2 Geranylgeranyl diphosphate ⇌ 2 diphosphate(3-) + all-trans-phytoene  (intracellular)
   Genes: MetaCyc_GJCH_2153_MONOMER

577. MNXR55353_i, EC 6.2.1.3
   diphosphate(3-) + (Z)-15-tetracosenoyl-CoA + AMP ⇌ CoA + ATP + nervonate  (intracellular)
   Genes: MetaCyc_GJCH_1369_MONOMER or MetaCyc_GJCH_3353_MONOMER

578. GTP:GTP guanylyltransferase (MNXR8828_i), EC 2.7.7.65
   2 diphosphate(3-) + c-di-GMP(2-) ⇌ 2 GTP  (intracellular)
   Genes: MetaCyc_GJCH_3964_MONOMER or MetaCyc_GJCH_3985_MONOMER or MetaCyc_GJCH_4715_MONOMER or MetaCyc_GJCH_4789_MONOMER or MetaCyc_GJCH_5132_MONOMER or MetaCyc_GJCH_175_MONOMER

579. RXN66-484
   pristanate + CoA + ATP ⇌ pristanoyl-CoA + diphosphate(3-) + AMP  (intracellular)
   Genes: MetaCyc_GJCH_1369_MONOMER or MetaCyc_GJCH_3353_MONOMER

580. RXN66-480
   phytenate: C20H37O2 + ATP + CoA ⇌ phytenoyl-CoA: C41H68N7O17P3S + AMP + diphosphate(3-)  (intracellular)
   Genes: MetaCyc_GJCH_1369_MONOMER or MetaCyc_GJCH_3353_MONOMER

581. MNXR2041_i, EC 6.2.1.2, 6.2.1.3
   diphosphate(3-) + AMP + octanoyl-CoA(4-) ⇌ CoA + ATP + octanoate  (intracellular)
   Genes: MetaCyc_GJCH_1369_MONOMER or MetaCyc_GJCH_3353_MONOMER

582. MNXR24306_i, EC 3.1.26.12
   a polycistronic tRNA precursor ⇌ a polycistronic tRNA precursor + a tRNA precursor with a 5' extension and a long 3' trailer  (intracellular)
   Genes: MetaCyc_GJCH_3813_MONOMER or MetaCyc_GJCH_5337_MONOMER or MetaCyc_GJCH_2908_MONOMER or MetaCyc_GJCH_2982_MONOMER or MetaCyc_GJCH_3668_MONOMER

583. MNXR62608_i, EC 4.1.1.32
   CO(2) + phosphoenolpyruvate + IDP ⇌ ITP(3-) + oxaloacetate  (intracellular)
   Genes: MetaCyc_GJCH_44_MONOMER or MetaCyc_GJCH_588_MONOMER

584. MNXR37177_i, EC 1.1.5.4
   a quinone + (S)-malate ⇌ a quinol + oxaloacetate  (intracellular)
   Genes: MetaCyc_GJCH_787_MONOMER or MetaCyc_GJCH_2024_MONOMER

585. NADPH:quinone oxidoreductase (MNXR60400_i), EC 1.6.5.10, 1.6.5.2
   H(+) + a quinone + NADPH ⇌ a quinol + NADP(+)  (intracellular)
   Genes: MetaCyc_GJCH_3763_MONOMER or MetaCyc_GJCH_3480_MONOMER

586. MNXR24265_i, EC 1.6.5.-
   3 H(+) + methyl-1,4-benzoquinone + NADPH ⇌ methyl-1,4-benzoquinol + NADP(+)  (intracellular)
   Genes: MetaCyc_GJCH_3763_MONOMER

587. MNXR49847_i, EC 1.6.5.10
   H(+) + an electron-transfer-related quinone + NADPH ⇌ NADP(+) + an electron-transfer-related quinol  (intracellular)
   Genes: MetaCyc_GJCH_3732_MONOMER

588. MNXR49865_i, EC 1.1.5.3
   glycerone phosphate + an electron-transfer-related quinol ⇌ an electron-transfer-related quinone + sn-glycerol 3-phosphate(2-)  (intracellular)
   Genes: MetaCyc_GJCH_3305_MONOMER

589. MNXR49244_i, EC 1.1.5.-
   pyruvate + an electron-transfer-related quinol ⇌ an electron-transfer-related quinone + (R)-lactate  (intracellular)
   Genes: MetaCyc_GJCH_4661_MONOMER or MetaCyc_GJCH_5752_MONOMER

590. MNXR61446_i, EC 1.1.2.5
   2 H(+) + 2 a reduced cytochrome c-553 + pyruvate ⇌ 2 an oxidized cytochrome c-553 + (R)-lactate  (intracellular)
   Genes: MetaCyc_GJCH_4661_MONOMER or MetaCyc_GJCH_5752_MONOMER

591. MNXR55516_i, EC 1.1.5.3, 1.1.99.5
   Ubiquinone-8 + sn-glycerol 3-phosphate(2-) ⇌ ubiquinol-8 + glycerone phosphate  (intracellular)
   Genes: MetaCyc_GJCH_3305_MONOMER

592. RXN-13805
   hexadecanedioyl-CoA: C37H60N7O19P3S + sn-glycerol 3-phosphate(2-) ⇌ CoA + 1-C16:0-DCA-2-LPA: C19H35O9P  (intracellular)
   Genes: MetaCyc_GJCH_4220_MONOMER or MetaCyc_GJCH_264_MONOMER or MetaCyc_GJCH_846_MONOMER or MetaCyc_GJCH_2901_MONOMER

593. MNXR63856_i
   sn-glycerol 1-phosphate(2-) + a diacylglycerol prolipoprotein ⇌ a prolipoprotein + sn-glycerol 3-phosphate(2-)  (intracellular)
   Genes: MetaCyc_GJCH_962_MONOMER

594. MNXR61799_i, EC 3.4.23.36
   a prolipoprotein + H2O ⇌ a cleaved lipoprotein signal peptide + lipoprotein  (intracellular)
   Genes: MetaCyc_GJCH_3527_MONOMER

595. MNXR62064_i, EC 2.7.8.20
   an MDO-6-(glycerophospho)-D-glucose + 1,2-diacyl-sn-glycerol ⇌ an MDO-O-glucose + sn-glycerol 3-phosphate(2-)  (intracellular)
   Genes: MetaCyc_GJCH_2454_MONOMER

596. MNXR20623_i, EC 2.7.8.21
   an MDO-6-(glycerophospho)-D-glucose + an MDO-O-glucose ⇌ an MDO-6-(glycerophospho)-D-glucose + an MDO-O-glucose  (intracellular)
   Genes: MetaCyc_GJCH_2454_MONOMER

597. 3-succinoylsemialdehyde-pyridine dehydrogenase (MNXR61357_i), EC 1.2.1.83
   2 H(+) + NADPH + 4-oxo-4-(pyridin-3-yl)butanoate ⇌ 4-oxo-4-(pyridin-3-yl)butanal + H2O + NADP(+)  (intracellular)

598. pesudooxynicotine oxidase (MNXR61355_i), EC 1.4.3.24
   H2O + dioxygen + pseudooxynicotine ⇌ 4-oxo-4-(pyridin-3-yl)butanal + hydrogen peroxide + methylammonium  (intracellular)

599. RXN-14023
   glycolaldehyde + H(+) + NADPH ⇌ ethylene glycol + NADP(+)  (intracellular)
   Genes: MetaCyc_GJCH_4620_MONOMER

600. MNXR62516_i, EC 1.2.1.-
   H(+) + H(+) + apo-4'-lycopenoate + NADPH ⇌ apo-4'-lycopenal + H2O + NADP(+)  (intracellular)
   Genes: MetaCyc_GJCH_4620_MONOMER

601. reduced-riboflavin:NADP+ oxidoreductase (MNXR2261_i), EC 1.5.1.30, 1.5.1.41
   2 H(+) + riboflavin + NADPH ⇌ H(+) + reduced riboflavin + NADP(+)  (intracellular)
   Genes: MetaCyc_GJCH_4876_MONOMER or MetaCyc_GJCH_5224_MONOMER or MetaCyc_GJCH_325_MONOMER

602. MNXR64075_i, EC 1.1.1.100
   H(+) + a cis,cis-delta11,23-3-oxo-C42:2-[acp] + NADPH ⇌ a cis,cis-delta11,23-3-hydroxyC42:2-[acp] + NADP(+)  (intracellular)
   Genes: MetaCyc_GJCH_5446_MONOMER

603. MNXR23874_i, EC 1.1.1.100
   H(+) + NADPH + a 3-oxo-dodecanoyl-[acp] ⇌ a (R)-3-hydroxydodecanoyl-[acp] + NADP(+)  (intracellular)
   Genes: MetaCyc_GJCH_5446_MONOMER

604. MNXR64058_i, EC 1.1.1.100
   H(+) + a cis,cis-delta5,17-3-oxo-C36:2-[acp] + NADPH ⇌ a cis,cis-delta5,17-3-hydroxyC36:2[acp] + NADP(+)  (intracellular)
   Genes: MetaCyc_GJCH_5446_MONOMER

605. MNXR64025_i, EC 1.1.1.100
   H(+) + a cis,cis-delta17,35-3-oxo-C54:2-[acp] + NADPH ⇌ a cis,cis-delta17,35-3-hydroxyC54:2-[acp] + NADP(+)  (intracellular)
   Genes: MetaCyc_GJCH_5446_MONOMER

606. MNXR23871_i, EC 1.1.1.100
   H(+) + NADPH + a 3-oxo-decanoyl-[acp] ⇌ NADP(+) + an (R)-3-hydroxydecanoyl-[acp]  (intracellular)
   Genes: MetaCyc_GJCH_5446_MONOMER

607. MNXR20342_i, EC 4.2.1.59
   H2O + a trans-Δ2-decenoyl-[acp] ⇌ an (R)-3-hydroxydecanoyl-[acp]  (intracellular)

608. MNXR64037_i, EC 1.1.1.100
   H(+) + a cis,cis-delta9,21-3-oxo-C40:2-[acp] + NADPH ⇌ a cis,cis-delta9,21-3-hydroxyC40:2-[acp] + NADP(+)  (intracellular)
   Genes: MetaCyc_GJCH_5446_MONOMER

609. MNXR23868_i, EC 1.1.1.100
   H(+) + NADPH + a 3-oxo-octanoyl-[acp] ⇌ a (R)-3-hydroxyoctanoyl-[acp] + NADP(+)  (intracellular)
   Genes: MetaCyc_GJCH_5446_MONOMER

610. MNXR24442_i, EC 1.1.1.100
   NADPH + a 3-oxo-behenoyl-[acp] ⇌ NADP(+) + a (R)-3-hydroxybehenoyl-[acp]  (intracellular)
   Genes: MetaCyc_GJCH_5446_MONOMER

611. MNXR64011_i, EC 1.1.1.100
   H(+) + a cis,cis-delta13,31-3-oxo-C50:2-[acp] + NADPH ⇌ a cis,cis-delta13,31-3-hydroxy C50:2-[acp] + NADP(+)  (intracellular)
   Genes: MetaCyc_GJCH_5446_MONOMER

612. MNXR23878_i, EC 1.1.1.100
   H(+) + NADPH + a 3-oxo-myristoyl-[acp] ⇌ NADP(+) + an (3R)-3-hydroxymyristoyl-[acp]  (intracellular)
   Genes: MetaCyc_GJCH_5446_MONOMER

613. MNXR64052_i, EC 1.1.1.100
   H(+) + a cis-delta7-3-oxo-C26:1-[acp] + NADPH ⇌ a cis-delta7-3-hydroxyC26:1-[acp] + NADP(+)  (intracellular)
   Genes: MetaCyc_GJCH_5446_MONOMER

614. MNXR64073_i, EC 1.1.1.100
   H(+) + a cis,cis-delta9,27-3-oxo-C46:2-[acp] + NADPH ⇌ a cis,cis-delta9,27-3-hydroxyC46:2-[acp] + NADP(+)  (intracellular)
   Genes: MetaCyc_GJCH_5446_MONOMER

615. MNXR64065_i, EC 1.1.1.100
   H(+) + a cis,cis-delta15,27-3-oxo-C46:2-[acp] + NADPH ⇌ a cis,cis-delta15,27-3-hydroxyC46:2-[acp] + NADP(+)  (intracellular)
   Genes: MetaCyc_GJCH_5446_MONOMER

616. MNXR64059_i, EC 1.1.1.100
   H(+) + a cis,cis-delta19,37-3-oxo-C56:2-[acp] + NADPH ⇌ a cis,cis-delta19,37-3-hydroxy-C56:2-[acp] + NADP(+)  (intracellular)
   Genes: MetaCyc_GJCH_5446_MONOMER

617. MNXR64051_i, EC 1.1.1.100
   H(+) + a cis-delta15-3-oxo-C34:1-[acp] + NADPH ⇌ a cis-delta15-3-hydroxyC34:1-[acp] + NADP(+)  (intracellular)
   Genes: MetaCyc_GJCH_5446_MONOMER

618. MNXR64039_i, EC 1.1.1.100
   H(+) + a cis-delta13-3-oxo-C32:1-[acp] + NADPH ⇌ a cis-delta13-3-hydroxyC32:1-[acp] + NADP(+)  (intracellular)
   Genes: MetaCyc_GJCH_5446_MONOMER

619. MNXR23888_i, EC 1.1.1.100
   H(+) + a 3-oxo-petroslinoyl-[acp] + NADPH ⇌ a (R)-3-hydroxypetroselinoyl-[acp] + NADP(+)  (intracellular)
   Genes: MetaCyc_GJCH_5446_MONOMER

620. MNXR21506_i, EC 1.1.1.100
   H(+) + a 3-oxo-glutaryl-[acp] methyl ester + NADPH ⇌ a 3R-hydroxyglutaryl-[acp] methyl ester + NADP(+)  (intracellular)
   Genes: MetaCyc_GJCH_5446_MONOMER

621. MNXR21507_i, EC 4.2.1.59
   a 3R-hydroxyglutaryl-[acp] methyl ester ⇌ an enoylglutaryl-[acp] methyl ester + H2O  (intracellular)

622. MNXR64079_i, EC 1.1.1.100
   H(+) + a cis,cis-delta17,29-3-oxo-C48:2-[acp] + NADPH ⇌ a cis,cis-delta17,29-3-hydroxyC48:2-[acp] + NADP(+)  (intracellular)
   Genes: MetaCyc_GJCH_5446_MONOMER

623. MNXR64035_i, EC 1.1.1.100
   H(+) + a cis-delta9-3-oxo-C28:1-[acp] + NADPH ⇌ a cis-delta9-3-hydroxyC28:1-[acp] + NADP(+)  (intracellular)
   Genes: MetaCyc_GJCH_5446_MONOMER

624. MNXR64021_i, EC 1.1.1.100
   H(+) + a cis-delta11-3-oxo-C30:1-[acp] + NADPH ⇌ a cis-delta11-3-hydroxyC30:1-[acp] + NADP(+)  (intracellular)
   Genes: MetaCyc_GJCH_5446_MONOMER

625. MNXR23882_i, EC 1.1.1.100
   H(+) + NADPH + a 3-oxo-palmitoyl-[acp] ⇌ an (R)-3-hydroxypalmitoyl-[acp] + NADP(+)  (intracellular)
   Genes: MetaCyc_GJCH_5446_MONOMER

626. MNXR64043_i, EC 1.1.1.100
   H(+) + a cis-delta21-3-oxo-C40:1-[acp] + NADPH ⇌ a cis-delta21-3-hydroxyC40:1-[acp] + NADP(+)  (intracellular)
   Genes: MetaCyc_GJCH_5446_MONOMER

627. MNXR64012_i, EC 1.1.1.100
   H(+) + a cis-delta19-3-oxo-C38:1-[acp] + NADPH ⇌ a cis-delta19-3-hydroxyC38:1-[acp] + NADP(+)  (intracellular)
   Genes: MetaCyc_GJCH_5446_MONOMER

628. MNXR3146_i, EC 1.1.1.86
   H(+) + (S)-2-hydroxy-2-ethyl-3-oxobutanoate + NADPH ⇌ (2R,3R)-2,3-dihydroxy-3-methylpentanoate + NADP(+)  (intracellular)
   Genes: MetaCyc_GJCH_469_MONOMER

629. MNXR64031_i, EC 1.1.1.100
   H(+) + a cis,cis-delta13,25-3-oxo-C44:2-[acp] + NADPH ⇌ a cis,cis-delta13,25-3-hydroxyC44:2-[acp] + NADP(+)  (intracellular)
   Genes: MetaCyc_GJCH_5446_MONOMER

630. MNXR23892_i, EC 1.1.1.100
   H(+) + a 3-oxo-cis-vaccenoyl-[acp] + NADPH ⇌ a (R)-3-hydroxy-cis-vaccenoyl-[acp] + NADP(+)  (intracellular)
   Genes: MetaCyc_GJCH_5446_MONOMER

631. MNXR23893_i, EC 4.2.1.59
   a (R)-3-hydroxy-cis-vaccenoyl-[acp] ⇌ a cis-vaccen-2-enoyl-[acp] + H2O  (intracellular)

632. MNXR20965_i, EC 1.1.1.100
   H(+) + a 3-oxo-cis-Δ7-tetradecenoyl-[acp] + NADPH ⇌ a 3R-hydroxy cis Δ7-tetradecenoyl-[acp] + NADP(+)  (intracellular)
   Genes: MetaCyc_GJCH_5446_MONOMER

633. MNXR20966_i, EC 4.2.1.59
   a 3R-hydroxy cis Δ7-tetradecenoyl-[acp] ⇌ a trans-Δ3-cis-Δ7-tetradecenoyl-[acp] + H2O  (intracellular)

634. MNXR64091_i, EC 1.1.1.100
   H(+) + a cis,cis-delta19,31-3-oxo-C50:2-[acp] + NADPH ⇌ a cis,cis-delta19,31-3-hydroxyC50:2-[acp] + NADP(+)  (intracellular)
   Genes: MetaCyc_GJCH_5446_MONOMER

635. MNXR64085_i, EC 1.1.1.100
   H(+) + a cis,cis-delta11,29-3-oxo-C48:2-[acp] + NADPH ⇌ a cis,cis-delta11,29-3-hydroxy C48:2-[acp] + NADP(+)  (intracellular)
   Genes: MetaCyc_GJCH_5446_MONOMER

636. MNXR64074_i, EC 1.1.1.100
   H(+) + a cis,cis-delta21,39-3-oxo-C58:2-[acp] + NADPH ⇌ a cis,cis-delta21,39-3-hydroxyC58:2-[acp] + NADP(+)  (intracellular)
   Genes: MetaCyc_GJCH_5446_MONOMER

637. MNXR64040_i, EC 1.1.1.100
   H(+) + a cis,cis-delta7,19-3-oxo-C38:2-[acp] + NADPH ⇌ a cis,cis-delta7,19-3-hydroxyC38:2-[acp] + NADP(+)  (intracellular)
   Genes: MetaCyc_GJCH_5446_MONOMER

638. MNXR21510_i, EC 1.1.1.100
   H(+) + a 3-oxo-pimelyl-[acp] methyl ester + NADPH ⇌ a 3R-hydroxypimelyl-[acp] methyl ester + NADP(+)  (intracellular)
   Genes: MetaCyc_GJCH_5446_MONOMER

639. MNXR21511_i, EC 4.2.1.59
   a 3R-hydroxypimelyl-[acp] methyl ester ⇌ an enoylpimelyl-[acp] methyl ester + H2O  (intracellular)

640. MNXR19616_i, EC 1.1.1.100
   H(+) + NADPH + a 3-oxoacyl-[acp] ⇌ NADP(+) + a (3R)-3-hydroxyacyl-[acyl-carrier protein]  (intracellular)
   Genes: MetaCyc_GJCH_5446_MONOMER

641. MNXR19611_i, EC 4.2.1.59
   H2O + a trans-2-enoyl-[acyl-carrier protein] ⇌ a (3R)-3-hydroxyacyl-[acyl-carrier protein]  (intracellular)

642. MNXR64024_i, EC 1.1.1.100
   H(+) + a cis,cis-delta5,23-3-oxo-C42:2-[acp] + NADPH ⇌ a cis,cis-delta5,23-3-hydroxyC42:2-[acp] + NADP(+)  (intracellular)
   Genes: MetaCyc_GJCH_5446_MONOMER

643. MNXR64017_i, EC 1.1.1.100
   H(+) + a cis,cis-delta15,33-3-oxo-C52:2-[acp] + NADPH ⇌ a cis,cis-delta15,33-3-hydroxy C52:2-[acp] + NADP(+)  (intracellular)
   Genes: MetaCyc_GJCH_5446_MONOMER

644. MNXR64080_i, EC 1.1.1.100
   H(+) + a cis-delta5-3-oxo-C24:1-[acp] + NADPH ⇌ a cis-delta5-3-hydroxyC24:1-[acp] + NADP(+)  (intracellular)

645. MNXR64056_i, EC 1.1.1.100
   H(+) + a cis,cis-delta7,25-3-oxo-C44:2-[acp] + NADPH ⇌ a cis,cis-delta7,25-3-hydroxyC44:2-[acp] + NADP(+)  (intracellular)
   Genes: MetaCyc_GJCH_5446_MONOMER

646. N,N-dimethyl-1,4-phenylenediamine, aniline:NADP+ oxidoreductase (MNXR7361_i), EC 1.7.1.6
   2 H(+) + 4-(dimethylamino)azobenzene + 2 NADPH ⇌ N,N-dimethyl-1,4-phenylenediamine + 2 NADP(+) + aniline  (intracellular)
   Genes: MetaCyc_GJCH_2492_MONOMER

647. MNXR62742_i, EC 1.1.1.100
   H(+) + NADPH + a 3-oxo-docosapentaenoyl [acp] ⇌ NADP(+) + 3R-hydroxy-docosapentaenoyl [acp]  (intracellular)

648. MNXR20969_i, EC 1.1.1.100
   H(+) + a 3-oxo-cis-Δ9-hexadecenoyl-[acp] + NADPH ⇌ a 3R-hydroxy cis Δ9-hexadecenoyl-[acp] + NADP(+)  (intracellular)

649. MNXR20970_i, EC 4.2.1.59
   a 3R-hydroxy cis Δ9-hexadecenoyl-[acp] ⇌ a trans-Δ3-cis-Δ9-hexadecenoyl-[acp] + H2O  (intracellular)

650. MNXR23864_i, EC 1.1.1.100
   H(+) + NADPH + a 3-oxo-hexanoyl-[acp] ⇌ an (R)-3-hydroxyhexanoyl-[acp] + NADP(+)  (intracellular)

651. MNXR64086_i, EC 1.1.1.100
   H(+) + a cis-delta17-3-oxo-C36:1-[acp] + NADPH ⇌ a cis-delta17-3-hydroxyC36:1-[acp] + NADP(+)  (intracellular)

652. MNXR62733_i, EC 1.1.1.100
   H(+) + NADPH + 3-oxo-eicosatrienoyl-CoA ⇌ NADP(+) + 3-hydroxy-eicosatrienoyl-CoA  (intracellular)
   Genes: MetaCyc_GJCH_5446_MONOMER

653. MNXR23861_i, EC 1.1.1.100
   H(+) + NADPH + an acetoacetyl-[acp] ⇌ NADP(+) + a (R)-3-hydroxybutanoyl-[acp]  (intracellular)
   Genes: MetaCyc_GJCH_5446_MONOMER

654. MNXR62989_i, EC 1.1.1.100
   H(+) + NADPH + 3-oxo-docosapentaenoyl-CoA ⇌ NADP(+) + 3-hydroxy-docosapentaenoyl-CoA  (intracellular)
   Genes: MetaCyc_GJCH_5446_MONOMER

655. MNXR22677_i
   H(+) + N-acetyl-L-2-aminoadipate 6-phosphate + NADPH ⇌ N-acetyl-L-2-aminoadipate semialdehyde + NADP(+) + phosphate  (intracellular)
   Genes: MetaCyc_GJCH_42_MONOMER

656. MNXR22557_i
   pyruvate + hydroxylamine ⇌ H2O + pyruvate oxime  (intracellular)

657. MNXR62049_i, EC 1.9.6.1
   nitrite + ferricytochrome ⇌ nitrate + ferrocytochrome  (intracellular)
   Genes: MetaCyc_GJCH_4363_MONOMER or MetaCyc_GJCH_4577_MONOMER

658. R03758 (MNXR731_i), EC 1.1.1.103
   2 H(+) + L-2-amino-3-oxobutanoate ⇌ ammonioacetone + CO(2)  (intracellular)

659. MNXR22886_i, EC 4.1.1.72
   H(+) + 3-methyl-2-oxobutanoate ⇌ CO(2) + isobutyraldehyde  (intracellular)
   Genes: MetaCyc_GJCH_403_MONOMER

660. MNXR11510_i, EC 6.3.4.6
   2 H(+) + urea-1-carboxylate + ADP + phosphate ⇌ urea + CO(2) + H2O + ATP  (intracellular)
   Genes: MetaCyc_GJCH_4782_MONOMER

661. MNXR64061_i, EC 6.4.1.3
   H(+) + 2-carboxyl-cerotoyl-CoA ⇌ hexacosanoyl-CoA + CO(2)  (intracellular)
   Genes: MetaCyc_GJCH_4465_MONOMER

662. MNXR22800_i
   2 a biotinylated [BCCP monomer] ⇌ a biotinylated [BCCP dimer]  (intracellular)

663. MNXR61984_i, EC 2.3.3.10
   H2O + acetyl-CoA(4-) + acetoacetyl-CoA ⇌ H(+) + CoA + (3S)-3-hydroxy-3-methylglutaryl-CoA(5-)  (intracellular)

664. MNXR1597_i, EC 2.3.1.57, 2.6.1.29
   H(+) + CoA + N(1)-acetylsperminium(3+) ⇌ acetyl-CoA(4-) + spermine(4+)  (intracellular)
   Genes: MetaCyc_GJCH_4246_MONOMER or MetaCyc_GJCH_5363_MONOMER

665. MNXR20296_i, EC 2.3.1.57
   H(+) + CoA + Aliphatic-N-Acetyl-Diamines ⇌ an aliphatic α,ω-diamine + acetyl-CoA(4-)  (intracellular)
   Genes: MetaCyc_GJCH_4246_MONOMER or MetaCyc_GJCH_5363_MONOMER

666. MNXR4886_i, EC 2.3.1.57
   H(+) + CoA + N(1)-acetylspermidine ⇌ spermidine(3+) + acetyl-CoA(4-)  (intracellular)

667. superoxide:superoxide oxidoreductase (MNXR4893_i), EC 1.15.1.1
   2 H(+) + 2 superoxide ⇌ hydrogen peroxide + dioxygen  (intracellular)
   Genes: MetaCyc_GJCH_150_MONOMER or MetaCyc_GJCH_3004_MONOMER

668. RXN-13991
   a 7,8-dihydroxy-long-chain acyl-[acp]: + dioxygen + a reduced flavodoxin ⇌ 7-oxoheptanoyl-[acyl-carrier-protein]: + an n-alkanal + 2 H2O + an oxidized flavodoxin  (intracellular)

669. RXN-13837
   7-oxoheptanoyl-[acyl-carrier-protein]: + an oxidized flavodoxin + H2O ⇌ a pimelyl-[acp] + a reduced flavodoxin + H(+)  (intracellular)

670. RXN-13836
   a 7-hydroxy-long-chain acyl-[acp]: + a reduced flavodoxin + dioxygen ⇌ a 7,8-dihydroxy-long-chain acyl-[acp]: + an oxidized flavodoxin + H2O  (intracellular)

671. RXN-13835
   acyl-[acyl-carrier protein] + a reduced flavodoxin + dioxygen ⇌ a 7-hydroxy-long-chain acyl-[acp]: + an oxidized flavodoxin + H2O  (intracellular)

672. MNXR64198_i
   thioredoxin ⇌ thioredoxin disulfide + 2 e(-)  (intracellular)

673. 2'-Deoxyribonucleoside diphosphate:oxidized-thioredoxin 2'-oxidoreductase (MNXR7457_i), EC 1.17.4.1
   thioredoxin + ribonucleoside diphosphate ⇌ thioredoxin disulfide + H2O + 2'-deoxyribonucleoside diphosphate  (intracellular)
   Genes: MetaCyc_GJCH_2723_MONOMER or MetaCyc_GJCH_2724_MONOMER

674. MNXR63596_i, EC 1.8.4.11
   thioredoxin + a protein-L-methionine-(S)-S-oxide ⇌ thioredoxin disulfide + H2O + L-methionine zwitterion  (intracellular)
   Genes: MetaCyc_GJCH_5571_MONOMER or MetaCyc_GJCH_5675_MONOMER or MetaCyc_GJCH_770_MONOMER

675. MNXR61744_i, EC 3.4.11.18
   H2O + a protein with N-terminal methionine ⇌ L-methionine zwitterion + a peptide  (intracellular)
   Genes: MetaCyc_GJCH_3228_MONOMER

676. MNXR61474_i, EC 1.8.4.12
   thioredoxin + a protein-L-methionine-(R)-S-oxide ⇌ thioredoxin disulfide + H2O + L-methionine zwitterion  (intracellular)
   Genes: MetaCyc_GJCH_5675_MONOMER or MetaCyc_GJCH_3038_MONOMER

677. MNXR63944_i, EC 2.8.1.-
   H(+) + thioredoxin disulfide + HSO(3)(-) + hydrogen sulfide ⇌ thioredoxin + trioxidosulfanidosulfate(1-)  (intracellular)
   Genes: MetaCyc_GJCH_5237_MONOMER or MetaCyc_GJCH_271_MONOMER or MetaCyc_GJCH_2664_MONOMER

678. MNXR61783_i, EC 3.4.21.83, 3.4.24.16, 3.4.24.70
   oligopeptide ⇌ a peptide  (intracellular)
   Genes: MetaCyc_GJCH_5856_MONOMER or MetaCyc_GJCH_2120_MONOMER or MetaCyc_GJCH_4079_MONOMER or MetaCyc_GJCH_4113_MONOMER or MetaCyc_GJCH_5488_MONOMER or MetaCyc_GJCH_5725_MONOMER or MetaCyc_GJCH_869_MONOMER or MetaCyc_GJCH_870_MONOMER or MetaCyc_GJCH_1015_MONOMER or MetaCyc_GJCH_2438_MONOMER or MetaCyc_GJCH_2499_MONOMER or MetaCyc_GJCH_2853_MONOMER or MetaCyc_GJCH_3034_MONOMER or MetaCyc_GJCH_3183_MONOMER or MetaCyc_GJCH_3220_MONOMER or MetaCyc_GJCH_3378_MONOMER

679. MNXR61767_i, EC 3.4.19.3, 3.4.19.6
   H2O + a 5-oxoprolyl-peptide ⇌ a peptide + 5-oxo-L-prolinate  (intracellular)
   Genes: MetaCyc_GJCH_4423_MONOMER

680. MNXR61801_i, EC 3.4.23.43
   a cleaved type IV prepillin + a peptide ⇌ a type IV prepillin  (intracellular)
   Genes: MetaCyc_GJCH_5183_MONOMER or MetaCyc_GJCH_3349_MONOMER

681. MNXR61806_i, EC 3.4.24.32, 3.5.1.28
   H2O + peptidoglycan ⇌ N-acetylmuramate + a peptide  (intracellular)
   Genes: MetaCyc_GJCH_96_MONOMER

682. MNXR61742_i, EC 3.4.11.15, 3.4.11.20, 3.4.11.21, 3.4.11.3, 3.4.11.6, 3.4.18.1, 3.4.21.-, 3.4.21.1, 3.4.21.10, 3.4.21.100, 3.4.21.102, 3.4.21.103, 3.4.21.106, 3.4.21.107, 3.4.21.108, 3.4.21.109, 3.4.21.112, 3.4.21.117, 3.4.21.118, 3.4.21.12, 3.4.21.19, 3.4.21.2, 3.4.21.20, 3.4.21.25, 3.4.21.26, 3.4.21.3, 3.4.21.34, 3.4.21.35, 3.4.21.36, 3.4.21.37, 3.4.21.39, 3.4.21.4, 3.4.21.48, 3.4.21.49, 3.4.21.50, 3.4.21.53, 3.4.21.57, 3.4.21.59, 3.4.21.61, 3.4.21.62, 3.4.21.63, 3.4.21.64, 3.4.21.65, 3.4.21.66, 3.4.21.67, 3.4.21.70, 3.4.21.71, 3.4.21.76, 3.4.21.78, 3.4.21.79, 3.4.21.80, 3.4.21.81, 3.4.21.82, 3.4.21.90, 3.4.21.91, 3.4.21.92, 3.4.21.93, 3.4.21.94, 3.4.21.96, 3.4.21.97, 3.4.21.99, 3.4.22.1, 3.4.22.10, 3.4.22.15, 3.4.22.16, 3.4.22.2, 3.4.22.25, 3.4.22.27, 3.4.22.3, 3.4.22.30, 3.4.22.31, 3.4.22.32, 3.4.22.33, 3.4.22.34, 3.4.22.35, 3.4.22.37, 3.4.22.38, 3.4.22.39, 3.4.22.41, 3.4.22.42, 3.4.22.43, 3.4.22.44, 3.4.22.46, 3.4.22.47, 3.4.22.48, 3.4.22.50, 3.4.22.51, 3.4.22.52, 3.4.22.6, 3.4.22.67, 3.4.22.7, 3.4.22.8, 3.4.23.1, 3.4.23.12, 3.4.23.16, 3.4.23.18, 3.4.23.19, 3.4.23.2, 3.4.23.20, 3.4.23.21, 3.4.23.22, 3.4.23.23, 3.4.23.24, 3.4.23.25, 3.4.23.26, 3.4.23.28, 3.4.23.29, 3.4.23.3, 3.4.23.30, 3.4.23.31, 3.4.23.32, 3.4.23.34, 3.4.23.40, 3.4.23.41, 3.4.23.42, 3.4.23.44, 3.4.23.47, 3.4.23.49, 3.4.23.5, 3.4.24.1, 3.4.24.11, 3.4.24.12, 3.4.24.15, 3.4.24.17, 3.4.24.18, 3.4.24.20, 3.4.24.21, 3.4.24.22, 3.4.24.23, 3.4.24.24, 3.4.24.25, 3.4.24.26, 3.4.24.27, 3.4.24.28, 3.4.24.29, 3.4.24.30, 3.4.24.31, 3.4.24.33, 3.4.24.34, 3.4.24.35, 3.4.24.36, 3.4.24.37, 3.4.24.38, 3.4.24.39, 3.4.24.40, 3.4.24.41, 3.4.24.42, 3.4.24.43, 3.4.24.44, 3.4.24.45, 3.4.24.46, 3.4.24.47, 3.4.24.48, 3.4.24.49, 3.4.24.50, 3.4.24.51, 3.4.24.52, 3.4.24.53, 3.4.24.54, 3.4.24.6, 3.4.24.60, 3.4.24.61, 3.4.24.62, 3.4.24.63, 3.4.24.65, 3.4.24.66, 3.4.24.67, 3.4.24.69, 3.4.24.72, 3.4.24.73, 3.4.24.74, 3.4.24.78, 3.4.24.81, 3.4.24.83, 3.4.24.85, 3.4.25.1, 5.3.4.1
   protein polypeptide chain ⇌ a peptide  (intracellular)
   Genes: MetaCyc_GJCH_5158_MONOMER or MetaCyc_GJCH_90_MONOMER or MetaCyc_GJCH_91_MONOMER or MetaCyc_GJCH_3965_MONOMER or MetaCyc_GJCH_2711_MONOMER or MetaCyc_GJCH_2984_MONOMER or MetaCyc_GJCH_3119_MONOMER or MetaCyc_GJCH_1054_MONOMER or MetaCyc_GJCH_4079_MONOMER or MetaCyc_GJCH_5488_MONOMER or MetaCyc_GJCH_5725_MONOMER or MetaCyc_GJCH_869_MONOMER or MetaCyc_GJCH_870_MONOMER or MetaCyc_GJCH_1015_MONOMER or MetaCyc_GJCH_2438_MONOMER or MetaCyc_GJCH_2499_MONOMER or MetaCyc_GJCH_2853_MONOMER or MetaCyc_GJCH_3034_MONOMER or MetaCyc_GJCH_3183_MONOMER or MetaCyc_GJCH_3220_MONOMER or MetaCyc_GJCH_3378_MONOMER or MetaCyc_GJCH_5900_MONOMER or MetaCyc_GJCH_615_MONOMER

683. MNXR61786_i, EC 3.4.21.89
   H2O + a peptide with a leader sequence ⇌ a leader sequence + a peptide  (intracellular)
   Genes: MetaCyc_GJCH_3527_MONOMER

684. MNXR61739_i, EC 3.4.11.1, 3.4.11.14, 3.4.11.16, 3.4.11.9, 3.4.16.5, 3.4.17.1, 3.4.17.18, 3.4.17.19
   H2O + a peptide ⇌ an L-amino acid + a peptide  (intracellular)
   Genes: MetaCyc_GJCH_353_MONOMER or MetaCyc_GJCH_4502_MONOMER or MetaCyc_GJCH_3622_MONOMER

685. MNXR36926_i, EC 3.4.13.9
   L-proline + an L-amino acid ⇌ a dipeptide with proline at carboxy terminal + H2O  (intracellular)
   Genes: MetaCyc_GJCH_5169_MONOMER

686. MNXR61958_i, EC 2.3.2.2
   5-L-glutamyl amino acid + a peptide ⇌ a (5-L-glutamyl)-L-peptide + an L-amino acid  (intracellular)
   Genes: MetaCyc_GJCH_341_MONOMER

687. MNXR61741_i, EC 3.4.11.-, 3.4.11.13, 3.4.11.22, 3.4.11.23
   H2O + protein polypeptide chain ⇌ an L-amino acid + a peptide  (intracellular)
   Genes: MetaCyc_GJCH_4502_MONOMER or MetaCyc_GJCH_1054_MONOMER

688. MNXR61746_i, EC 3.4.11.4
   H2O + tripeptide ⇌ an L-amino acid + dipeptide  (intracellular)
   Genes: MetaCyc_GJCH_4370_MONOMER or MetaCyc_GJCH_2164_MONOMER

689. MNXR61807_i, EC 3.4.24.-, 3.4.24.55, 3.4.24.76, 3.4.24.77
   H2O + protein polypeptide chain ⇌ a peptide  (intracellular)
   Genes: MetaCyc_GJCH_4079_MONOMER or MetaCyc_GJCH_5488_MONOMER or MetaCyc_GJCH_5725_MONOMER or MetaCyc_GJCH_869_MONOMER or MetaCyc_GJCH_870_MONOMER or MetaCyc_GJCH_1015_MONOMER or MetaCyc_GJCH_2438_MONOMER or MetaCyc_GJCH_2499_MONOMER or MetaCyc_GJCH_2853_MONOMER or MetaCyc_GJCH_3034_MONOMER or MetaCyc_GJCH_3183_MONOMER or MetaCyc_GJCH_3220_MONOMER or MetaCyc_GJCH_3378_MONOMER

690. MNXR61980_i, EC 2.3.1.46
   CoA + O-succinyl-L-homoserinate(1-) ⇌ L-homoserine zwitterion + succinyl-CoA  (intracellular)
   Genes: MetaCyc_GJCH_2481_MONOMER

691. MNXR62033_i, EC 5.4.99.2
   (R)-methylmalonyl-CoA ⇌ succinyl-CoA  (intracellular)

692. Itaconate:CoA ligase (GDP-forming) (MNXR55661_i), EC 6.2.1.4
   H(+) + CoA + itaconate(2-) + GTP ⇌ itaconyl-CoA(5-) + GDP(2-) + phosphate  (intracellular)
   Genes: MetaCyc_GJCH_1347_MONOMER or MetaCyc_GJCH_1348_MONOMER

693. RXN-14063
   adenosylcobinamide + GTP ⇌ adenosylcobinamide phosphate(1-) + GDP(2-) + H(+)  (intracellular)
   Genes: MetaCyc_GJCH_2118_MONOMER

694. MNXR61609_i, EC 2.7.1.156
   H(+) + a purine diphosphate + adenosylcobinamide phosphate(1-) ⇌ a purine triphosphate + adenosylcobinamide  (intracellular)
   Genes: MetaCyc_GJCH_2118_MONOMER

695. MNXR61842_i, EC 6.3.1.10
   H(+) + adenosylcobinamide + ADP + phosphate ⇌ 1-amino-propan-2-ol + ATP + adenosylcobyrate  (intracellular)
   Genes: MetaCyc_GJCH_914_MONOMER

696. MNXR55552_i, EC 2.7.6.5
   H(+) + guanosine 3',5'-bis(diphosphate) + AMP ⇌ ATP + GDP(2-)  (intracellular)
   Genes: MetaCyc_GJCH_618_MONOMER or MetaCyc_GJCH_3518_MONOMER

697. MNXR63988_i, EC 1.17.4.-
   H2O + dGDP + an oxidized NrdH glutaredoxin-like protein ⇌ GDP(2-) + a reduced NrdH glutaredoxin-like protein  (intracellular)

698. MNXR63987_i, EC 1.17.4.-
   H2O + dADP + an oxidized NrdH glutaredoxin-like protein ⇌ ADP + a reduced NrdH glutaredoxin-like protein  (intracellular)

699. MNXR62119_i, EC 1.17.4.-
   CDP + an oxidized NrdH glutaredoxin-like protein ⇌ H2O + dCDP + a reduced NrdH glutaredoxin-like protein  (intracellular)

700. MNXR63986_i, EC 1.17.4.-
   UDP + a reduced NrdH glutaredoxin-like protein ⇌ H2O + dUDP + an oxidized NrdH glutaredoxin-like protein  (intracellular)

701. MNXR20332_i, EC 5.3.3.8
   a cis-3-enoyl-CoA ⇌ a trans-2-enoyl-CoA  (intracellular)
   Genes: MetaCyc_GJCH_3110_MONOMER

702. MNXR22911_i, EC 4.2.1.119
   H2O + a trans-2-enoyl-CoA ⇌ a (3R)-3-hydroxyacyl-CoA  (intracellular)
   Genes: MetaCyc_GJCH_4464_MONOMER or MetaCyc_GJCH_4471_MONOMER or MetaCyc_GJCH_4472_MONOMER or MetaCyc_GJCH_5592_MONOMER

703. MNXR22956_i, EC 4.2.1.17
   a cis-2-enoyl-CoA + H2O ⇌ a (3R)-3-hydroxyacyl-CoA  (intracellular)
   Genes: MetaCyc_GJCH_4464_MONOMER or MetaCyc_GJCH_4471_MONOMER or MetaCyc_GJCH_4472_MONOMER or MetaCyc_GJCH_5592_MONOMER

704. MNXR444_i, EC 4.2.1.3
   H2O + cis-aconitate(3-) ⇌ D-threo-isocitrate(3-)  (intracellular)
   Genes: MetaCyc_GJCH_2385_MONOMER

705. RXN-14047
   citrate ⇌ D-threo-isocitrate(3-)  (intracellular)
   Genes: MetaCyc_GJCH_2385_MONOMER or MetaCyc_GJCH_3431_MONOMER

706. MNXR21687_i, EC 2.4.2.1
   5'-deoxy-5'-fluoroadenosine + phosphate ⇌ 5-fluoro-5-deoxy-D-ribose-1-phosphate + adenine  (intracellular)
   Genes: MetaCyc_GJCH_4104_MONOMER or MetaCyc_GJCH_3364_MONOMER

707. MNXR21667_i, EC 2.4.2.1
   5'-chloro-5'-deoxyadenosine + phosphate ⇌ 5-chloro-5-deoxyribose 1-phosphate + adenine  (intracellular)
   Genes: MetaCyc_GJCH_4104_MONOMER or MetaCyc_GJCH_3364_MONOMER

708. RXN-14029
   a purine 2'-deoxyribonucleoside: + phosphate ⇌ purine nucleobase + 2-deoxy-alpha-D-ribose 1-phosphate(2-)  (intracellular)
   Genes: MetaCyc_GJCH_4104_MONOMER or MetaCyc_GJCH_3364_MONOMER

709. MNXR37237_i, EC 2.4.2.1
   purine ribonucleoside + phosphate ⇌ alpha-D-ribose 1-phosphate(2-) + purine nucleobase  (intracellular)
   Genes: MetaCyc_GJCH_4104_MONOMER or MetaCyc_GJCH_3364_MONOMER